Naphthalene degradation in Staphylococcus aureus subsp aureus 21236
Subsystem of AGORA2 Staphylococcus aureus subsp aureus 21236, a genome-scale metabolic model of Staphylococcus aureus subsp aureus 21236, version 2.01. It holds 3 reactions and 1 gene.

reaction | equation | compartment | EC | gene rule | PMID
salicylate,NADH:oxygen oxidoreductase | 4-Hydroxymethylsalicylate + 2 H+ + NADH + O2 → 4-Hydroxymethylcatechol + CO2 + H2O + NAD+ | cytosol | 1.14.13.1 | SA21236_RS11520 | -
salicylate,NADH:oxygen oxidoreductase | 2 H+ + m-Cresotic acid + NADH + O2 → 4-Methylcatechol + CO2 + H2O + NAD+ | cytosol | 1.14.13.1 | SA21236_RS11520 | -
salicylate,NADH:oxygen oxidoreductase | 3-Methylsalicylate + 2 H+ + NADH + O2 → 3-Methylcatechol + CO2 + H2O + NAD+ | cytosol | 1.14.13.1 | SA21236_RS11520 | -